Arginine biosynthesis - Buchnera aphidicola USDA (Myzus persicae)
KEGG pathway bapu00220
Organism: Buchnera aphidicola USDA (Myzus persicae) (Prokaryotes > Bacteria > Enterobacteria > Buchnera)
Projected from a reference pathway through KEGG orthologs, so not all of it need apply to this organism.
Class: Metabolism > Amino acid metabolism

[Ornithine biosynthesis, glutamate => ornithine (module M00028, complete in this genome)]
(1) L-Glutamate => N-Acetyl-L-glutamate. Acetyl-CoA + L-Glutamate <=> CoA + N-Acetyl-L-glutamate (R00259, EC 2.3.1.1). Catalysed by amino-acid N-acetyltransferase: arga (BUMPUSDA_CDS00143).
(2) N-Acetyl-L-glutamate => N-Acetyl-L-glutamate 5-phosphate. ATP + N-Acetyl-L-glutamate <=> ADP + N-Acetyl-L-glutamate 5-phosphate (R02649, EC 2.7.2.8). Catalysed by acetylglutamate kinase: argb (BUMPUSDA_CDS00540).
(3) N-Acetyl-L-glutamate 5-phosphate => N-Acetyl-L-glutamate 5-semialdehyde. N-Acetyl-L-glutamate 5-semialdehyde + Orthophosphate + NADP+ <=> N-Acetyl-L-glutamate 5-phosphate + NADPH + H+ (R03443, EC 1.2.1.38). Catalysed by N-acetyl-gamma-glutamyl-phosphate reductase: argc (BUMPUSDA_CDS00541).
(4) N-Acetyl-L-glutamate 5-semialdehyde => N-Acetylornithine. N-Acetylornithine + 2-Oxoglutarate <=> N-Acetyl-L-glutamate 5-semialdehyde + L-Glutamate (R02283, EC 2.6.1.11). Catalysed by acetylornithine/N-succinyldiaminopimelate aminotransferase: argd (BUMPUSDA_CDS00069).
(5) N-Acetylornithine => L-Ornithine. N-Acetylornithine + H2O <=> Acetate + L-Ornithine (R00669, EC 3.5.1.16). Catalysed by acetylornithine deacetylase: arge (BUMPUSDA_CDS00542).

[Arginine biosynthesis, ornithine => arginine (module M00844, complete in this genome)]
(1) Carbamoyl phosphate + L-Ornithine => L-Citrulline. Carbamoyl phosphate + L-Ornithine <=> Orthophosphate + L-Citrulline (R01398, EC 2.1.3.3). Catalysed by ornithine carbamoyltransferase: argf (BUMPUSDA_CDS00228).
(2) L-Citrulline + L-Aspartate => N-(L-Arginino)succinate. ATP + L-Citrulline + L-Aspartate <=> AMP + Diphosphate + N-(L-Arginino)succinate (R01954, EC 6.3.4.5). Catalysed by argininosuccinate synthase: argg (BUMPUSDA_CDS00539).
(3) N-(L-Arginino)succinate => L-Arginine + Fumarate. N-(L-Arginino)succinate <=> Fumarate + L-Arginine (R01086, EC 4.3.2.1). Catalysed by argininosuccinate lyase: argh (BUMPUSDA_CDS00538).

[Further reactions]
- N-Acetyl-L-citrulline => L-Citrulline. N-Acetyl-L-citrulline + H2O <=> Acetate + L-Citrulline (R09107, EC 3.5.1.16). Catalysed by acetylornithine deacetylase: arge.
- L-Glutamine => Carbamoyl phosphate. 2 ATP + L-Glutamine + HCO3- + H2O <=> 2 ADP + Orthophosphate + L-Glutamate + Carbamoyl phosphate (R00575, EC 6.3.5.5). Catalysed by carbamoyl-phosphate synthase large subunit: carb (BUMPUSDA_CDS00450); carbamoyl-phosphate synthase small subunit: cara (BUMPUSDA_CDS00449).
- L-Glutamine => Ammonia. L-Glutamine + H2O <=> L-Glutamate + Ammonia (R00256, EC 6.3.5.5). Catalysed by carbamoyl-phosphate synthase large subunit: carb; carbamoyl-phosphate synthase small subunit: cara.

[Modules complete in this genome]
- Ornithine biosynthesis, glutamate => ornithine (M00028)
- Arginine biosynthesis, ornithine => arginine (M00844)
